Path2Models BMID000000140663: Tryptophan metabolism
Organism: Mycobacterium tuberculosis H37Rv
14 reactions and 48 genes.
The model assigns no subsystems; reactions are grouped by the KEGG pathway of their KEGG reaction, so a group may be only a fragment of its pathway. Arrows are two-way because the pipeline did not curate directions.

1. (S)-3-Hydroxybutanoyl-CoA hydro-lyase (MNXR1863_i), EC 4.2.1.-, 4.2.1.116, 4.2.1.17, 4.2.1.55
   H2O + crotonoyl-CoA(4-) ⇌ (S)-3-hydroxybutanoyl-CoA(4-)  (intracellular)
   Genes: echA1 [Rv0222] or echA2 [Rv0456c] or echA3 [Rv0632c] or echA4 [Rv0673] or echA5 [Rv0675] or fadB [Rv0860] or echA6 [Rv0905] or echA7 [Rv0971c] or echA8 [Rv1070c] or echA9 [Rv1071c] or echA11 [Rv1141c] or echA10 [Rv1142c] or echA12 [Rv1472] or echA13 [Rv1935c] or echA14 [Rv2486] or echA15 [Rv2679] or echA16 [Rv2831] or echA17 [Rv3039c] or echA18 [Rv3373] or Rv3374 or echA19 [Rv3516] or echA20 [Rv3550] or echA21 [Rv3774]

2. (S)-3-Hydroxybutanoyl-CoA:NAD+ oxidoreductase (MNXR2899_i), EC 1.1.1.157, 1.1.1.211, 1.1.1.35
   H(+) + NADH(2-) + acetoacetyl-CoA(4-) ⇌ (S)-3-hydroxybutanoyl-CoA(4-) + NAD(+)  (intracellular)
   Genes: fadB [Rv0860] or fadB2 [Rv0468] or fadB3 [Rv1715]

3. Indole-3-acetaldehyde:NAD+ oxidoreductase (MNXR654_i), EC 1.2.1.3
   H2O + indole-3-acetaldehyde + NAD(+) ⇌ 2 H(+) + NADH(2-) + indole-3-acetate  (intracellular)
   Genes: Rv0147 or Rv0458 or aldA [Rv0768] or aldC [Rv2858c]

4. Indole-3-acetamide amidohydrolase (MNXR55042_i), EC 3.5.1.4
   H2O + indole-3-acetamide ⇌ NH4(+) + indole-3-acetate  (intracellular)
   Genes: amiB2 [Rv1263] or amiA2 [Rv2363] or amiC [Rv2888c] or Rv3175 or amiD [Rv3375]

5. 5-Hydroxykynurenamine:oxygen oxidoreductase(deaminating)(flavin-containing) (MNXR280_i), EC 1.4.3.4
   H2O + 5-hydroxykynurenamine + dioxygen ⇌ NH4(+) + H2O + hydrogen peroxide + quinoline-4,6-diol  (intracellular)
   Genes: aofH [Rv3170]

6. 3-Hydroxykynurenamine:oxygen oxidoreductase(deaminating)(flavin-containing) (MNXR54910_i), EC 1.4.3.4
   dioxygen + 3-Hydroxykynurenamine ⇌ NH4(+) + hydrogen peroxide + quinoline-4,8-diol  (intracellular)
   Genes: aofH [Rv3170]

7. 5-Hydroxytryptamine:oxygen oxidoreductase(deaminating)(flavin-containing) (MNXR276_i), EC 1.4.3.21, 1.4.3.22, 1.4.3.4
   H(+) + H2O + serotonin + dioxygen ⇌ H(+) + (5-hydroxyindol-3-yl)acetaldehyde + NH4(+) + hydrogen peroxide  (intracellular)
   Genes: aofH [Rv3170]

8. 5-Hydroxyindoleacetaldehyde:NAD+ oxidoreductase (MNXR275_i), EC 1.2.1.3
   2 H(+) + NADH(2-) + (5-hydroxyindol-3-yl)acetate ⇌ (5-hydroxyindol-3-yl)acetaldehyde + H2O + NAD(+)  (intracellular)
   Genes: Rv0147 or Rv0458 or aldA [Rv0768] or aldC [Rv2858c]

9. 5-hydroxyindoleacetaldehyde:oxygen oxidoreductase (MNXR274_i), EC 1.2.3.1
   H(+) + (5-hydroxyindol-3-yl)acetate + hydrogen peroxide ⇌ (5-hydroxyindol-3-yl)acetaldehyde + H2O + dioxygen  (intracellular)
   Genes: Rv0147 or Rv0458 or aldA [Rv0768] or aldC [Rv2858c]

10. Tryptamine:oxygen oxidoreductase(deaminating) (MNXR5148_i), EC 1.4.3.21, 1.4.3.22, 1.4.3.4
   H(+) + H2O + dioxygen + tryptaminium ⇌ H(+) + NH4(+) + hydrogen peroxide + indole-3-acetaldehyde  (intracellular)
   Genes: aofH [Rv3170]

11. 3-(indol-3-yl)pyruvate carboxy-lyase [(2-indol-3-yl)acetaldehyde-forming] (MNXR3106_i), EC 4.1.1.43, 4.1.1.74
   H(+) + 3-(indol-3-yl)pyruvate ⇌ CO(2) + indole-3-acetaldehyde  (intracellular)
   Genes: pdc [Rv0853c]

12. Glutaryl-CoA:(acceptor) 2,3-oxidoreductase (decarboxylating) (MNXR58248_i), EC 1.3.8.6, 1.3.99.7
   CO(2) + crotonoyl-CoA(4-) + a reduced electron-transfer flavoprotein ⇌ Electron-transferring flavoprotein + glutaryl-CoA(5-)  (intracellular)
   Genes: fadE7 [Rv0400c]

13. R02670 (MNXR46091_i), EC 1.11.1.21, 1.11.1.6
   2 H(+) + 2 hydrogen peroxide + 2 superoxide + Cinnavalininate ⇌ 2 3-hydroxyanthranilate + 4 dioxygen  (intracellular)
   Genes: katG [Rv1908c]

14. Acetyl-CoA:acetyl-CoA C-acetyltransferase (MNXR341_i), EC 2.3.1.16, 2.3.1.9
   CoA + acetoacetyl-CoA(4-) ⇌ 2 acetyl-CoA(4-)  (intracellular)
   Genes: fadA2 [Rv0243] or Rv0859 or Rv0914c or fadA3 [Rv1074c] or Rv1135A or fadA4 [Rv1323] or Rv1867 or ltp3 [Rv3523] or fadA5 [Rv3546] or fadA6 [Rv3556c]

Genes: fadB, fadB2, fadB3, echA1, echA2, echA3, echA4, echA5, echA6, echA7, echA8, echA9, echA11, echA10, echA12, echA13, echA14, echA15, echA16, echA17, echA18, Rv3374, echA19, echA20, echA21, fadA2, Rv0859, Rv0914c, fadA3, Rv1135A, fadA4, Rv1867, ltp3, fadA5, fadA6, fadE7, pdc, aofH, Rv0147, Rv0458, aldA, aldC, amiB2, amiA2, amiC, Rv3175, amiD, katG